Cardiolipin Biosynthesis CL(15:1(9Z)/16:1(11Z)/18:1(9Z)/23:1(9Z)) (PW012358)

Organism: Saccharomyces cerevisiae S288C
Source: YMDB

Reactions of these enzymes among the pathway's metabolites:
1. PA(15:1(9Z)/16:1(11Z)) + Hydrogen Ion + Cytidine triphosphate => Pyrophosphate + CDP-DG(15:1(9Z)/16:1(11Z)); enzyme: Phosphatidate cytidylyltransferase (CDS1), Phosphatidate cytidylyltransferase, mitochondrial (TAM41)
2. CDP-DG(15:1(9Z)/16:1(11Z)) + Glycerol 3-phosphate => PGP(15:1(9Z)/16:1(11Z)) + Hydrogen Ion + Cytidine monophosphate; enzyme: CDP-diacylglycerol--glycerol-3-phosphate 3-phosphatidyltransferase (PGS1)
3. PGP(15:1(9Z)/16:1(11Z)) + Water => Phosphate + PG(15:1(9Z)/16:1(11Z)); enzyme: Phosphatidylglycerophosphatase GEP4, mitochondrial (GEP4)
4. PG(15:1(9Z)/16:1(11Z)) + CDP-DG(18:1(9Z)/23:1(9Z)) => Cytidine monophosphate + Hydrogen Ion + CL(15:1(9Z)/16:1(11Z)/18:1(9Z)/23:1(9Z)); enzyme: Cardiolipin synthase (CRD1)
5. CL(15:1(9Z)/16:1(11Z)/18:1(9Z)/23:1(9Z)) => 1-MLCL(0:0/16:0/16:0/16:0); enzyme: Cld1p (N1P9W4)
6. 2-MLCL(16:0/16:0/16:0/0:0) => CL(15:1(9Z)/16:1(11Z)/18:1(9Z)/23:1(9Z)); enzyme: Taz1p (N1NWI7)

Proteins:
Probable 1-acyl-sn-glycerol-3-phosphate acyltransferase (SLC1, YDL052C, P33333); Glycerol-3-phosphate O-acyltransferase 1 (GPT1, YBL011W, P32784); Glycerol-3-phosphate O-acyltransferase 2 (GPT2, YKR067W, P36148); Lysophospholipid acyltransferase (ALE1, YOR175C, Q08548); CDP-diacylglycerol--glycerol-3-phosphate 3-phosphatidyltransferase (PGS1, YCL004W, P25578); Phosphatidate cytidylyltransferase (CDS1, YBR029C, P38221); Cardiolipin synthase (CRD1, YDL142C, Q07560); Lipase 5 (TGL5, YOR081C, Q12043); Lipase 4 (TGL4, YKR089C, P36165); Phosphatidylglycerophosphatase GEP4, mitochondrial (GEP4, YHR100C, P38812); Taz1p (N1NWI7); Cld1p (N1P9W4); Mitochondrial distribution and morphology protein 35 (MDM35, YKL053C-A, O60200); Mitochondrial distribution and morphology protein 10 (MDM10, YAL010C, P18409); Maintenance of mitochondrial morphology protein 1 (MMM1, YLL006W, P41800); Mitochondrial distribution and morphology protein 34 (MDM34, YGL219C, P53083); Phosphatidate cytidylyltransferase, mitochondrial (TAM41, YGR046W, P53230); Protein UPS1, mitochondrial (UPS1, YLR193C, Q05776); Lysophosphatidic acid:oleoyl-CoA acyltransferase 1 (LOA1, YPR139C, Q06508); Mitochondrial distribution and morphology protein 12 (MDM12, YOL009C, Q92328)

Metabolites:
Coenzyme A; Glycerol 3-phosphate; Pyrophosphate; LPA(16:0/0:0); Cytidine triphosphate; Palmityl-CoA; Dihydroxyacetone phosphate; Cytidine monophosphate; NADPH; NADP; hexadec-2-enoyl-CoA; palmitoyl-CoA; hydron; water; phosphate; PA(16:0/16:1(9Z)); CL(15:1(9Z)/16:1(11Z)/18:1(9Z)/23:1(9Z)); 1-MLCL(0:0/16:0/16:0/16:0); 2-MLCL(16:0/16:0/16:0/0:0); CDP-DG(15:1(9Z)/16:1(11Z)); CDP-DG(18:1(9Z)/23:1(9Z)); PA(15:1(9Z)/16:1(11Z)); PGP(15:1(9Z)/16:1(11Z)); PG(15:1(9Z)/16:1(11Z)); Glycerone phosphate